Organism: Homo sapiens
Category: Metabolic

Summary:
A triglyceride (TG, triacylglycerol, TAG, or triacylglyceride) is an ester derived from glycerol and three fatty acids. Triglycerides are the main constituents of body fat in humans and other animals, as well as vegetable fat. They are also present in the blood to enable the bidirectional transference of adipose fat and blood glucose from the liver, and are a major component of human skin oils. (Wikipedia) De novo biosynthesis of triglycerides is also known as the phosphatidic acid pathway, and it is mainly associated with the liver and adipose tissue. All membrane-localized enzymes are coloured dark green in the image. First, dihydroxyacetone phosphate (or glycerone phosphate) from glycolysis is used by the cytosolic enzyme glycerol-3-phosphate dehydrogenase [NAD(+)] to synthesize sn-glycerol 3-phosphate. Second, the mitochondrial outer membrane enzyme glycerol-3-phosphate acyltransferase esterifies an acyl-group to the sn-1 position of sn-glycerol 3-phosphate to form 1-acyl-sn-glycerol 3-phosphate (lysophosphatidic acid or LPA). The next three steps are localized to the endoplasmic reticulum membrane. The enzyme 1-acyl-sn-glycerol-3-phosphate acyltransferase converts LPA into phosphatidic acid (1,2-diacyl-sn-glycerol 3-phosphate) by esterifying an acyl-group to the sn-2 position of the glycerol backbone. Next, magnesium-dependent phosphatidate phosphatase catalyzes the conversion of phosphatidic acid into diacylglycerol. Last, the enzyme diacylglycerol O-acyltransferase synthesizes triacylglycerol from diacylglycerol and a fatty acyl-CoA.

Reactions:
1. NADH + Dihydroxyacetone phosphate + Hydrogen Ion => NAD + Glycerol 3-phosphate; enzyme: Glycerol-3-phosphate dehydrogenase [NAD(+)], cytoplasmic (GPD1)
2. Pentadecanoyl-CoA + Glycerol 3-phosphate => Coenzyme A + LPA(15:0/0:0); enzyme: Glycerol-3-phosphate acyltransferase 1, mitochondrial (GPAM)
3. Osbondoyl-CoA + LPA(15:0/0:0) => Coenzyme A + PA(15:0/22:5(4Z,7Z,10Z,13Z,16Z)); enzyme: 1-acyl-sn-glycerol-3-phosphate acyltransferase alpha (AGPAT1)
4. Water + PA(15:0/22:5(4Z,7Z,10Z,13Z,16Z)) => DG(15:0/22:5(4Z,7Z,10Z,13Z,16Z)/0:0) + Phosphate; enzyme: Phosphatidate phosphatase LPIN1 (LPIN1)
5. DG(15:0/22:5(4Z,7Z,10Z,13Z,16Z)/0:0) + Dihomo-gamma-Linolenoyl-CoA => Coenzyme A + TG(15:0/22:5(4Z,7Z,10Z,13Z,16Z)/20:3(8Z,11Z,14Z)); enzyme: Diacylglycerol O-acyltransferase 1 (DGAT1)

Linked pathways:
Glycolysis via Dihydroxyacetone phosphate

Proteins:
Glycerol-3-phosphate acyltransferase 1, mitochondrial (GPAM, Q9HCL2); Glycerol-3-phosphate dehydrogenase [NAD(+)], cytoplasmic (GPD1, P21695); 1-acyl-sn-glycerol-3-phosphate acyltransferase alpha (AGPAT1, Q99943); Diacylglycerol O-acyltransferase 1 (DGAT1, O75907); Phosphatidate phosphatase LPIN1 (LPIN1, Q14693)

Metabolites:
Coenzyme A; DG(15:0/22:5(4Z,7Z,10Z,13Z,16Z)/0:0); Dihomo-gamma-Linolenoyl-CoA; Dihydroxyacetone phosphate; Glycerol 3-phosphate; Hydrogen Ion; LPA(15:0/0:0); NAD; NADH; Osbondoyl-CoA; PA(15:0/22:5(4Z,7Z,10Z,13Z,16Z)); Pentadecanoyl-CoA; Phosphate; TG(15:0/22:5(4Z,7Z,10Z,13Z,16Z)/20:3(8Z,11Z,14Z)); Water

References:
PMID 18238778, PMID 21873652, PMID 16214399, PMID 8944226, PMID 24549054, PMID 7772607, PMID 14702039, PMID 17974005

Pathway: De Novo Triacylglycerol Biosynthesis TG(15:0/22:5(4Z,7Z,10Z,13Z,16Z)/20:3(8Z,11Z,14Z)) (SMP0032720, PW033620)